Pathway: 2-Oxocarboxylic acid metabolism - Nguyenibacter sp. L1
KEGG pathway ngu01210
Organism: Nguyenibacter sp. L1 (Prokaryotes > Bacteria > Alphaproteobacteria > Nguyenibacter)
Projected from a reference pathway through KEGG orthologs, so not all of it need apply to this organism.
Class: Pathway map

2-Oxocarboxylic acids, also called 2-oxo acids and alpha-keto acids, are the most elementary set of metabolites that includes pyruvate (2-oxopropanoate), 2-oxobutanoate, oxaloacetate (2-oxosuccinate) and 2-oxoglutarate. This diagram illustrates the architecture of chain extension and modification reaction modules for 2-oxocarboxylic acids. The chain extension module RM001 is a tricarboxylic pathway where acetyl-CoA derived carbon is used to extend the chain length by one. The chain modification modules RM002 (including RM032) and RM033, together with a reductive amination step (RC00006 or RC00036), generate basic and branched-chain amino acids, respectively. The modification module RM030 is used in the biosynthesis of glucosinolates, a class of plant secondary metabolites, for conversion to oxime followed by addition of thio-glucose moiety. Furthermore, the chain extension from 2-oxoadipate to 2-oxosuberate is followed by coenzyme B biosynthesis in methonogenic archaea.

Valine/isoleucine biosynthesis, pyruvate => valine / 2-oxobutanoate => isoleucine (module M00019, complete in this genome):
Step 1: Pyruvate => (S)-2-Acetolactate. (S)-2-Acetolactate + CO2 <=> 2 Pyruvate (R00226, EC 2.2.1.6). Catalysed by acetolactate synthase I/II/III large subunit: ilvB (QN315_12410); acetolactate synthase I/III small subunit: ilvN (QN315_12415).
Step 2: (S)-2-Acetolactate <=> 3-Hydroxy-3-methyl-2-oxobutanoic acid (R05071, EC 1.1.1.86). Catalysed by ketol-acid reductoisomerase: ilvC (QN315_12420).
Step 3: 3-Hydroxy-3-methyl-2-oxobutanoic acid => (R)-2,3-Dihydroxy-3-methylbutanoate. (R)-2,3-Dihydroxy-3-methylbutanoate + NADP+ <=> 3-Hydroxy-3-methyl-2-oxobutanoic acid + NADPH + H+ (R04440, EC 1.1.1.86). Catalysed by ketol-acid reductoisomerase: ilvC.
  Alternative to steps 2-3: (S)-2-Acetolactate => (R)-2,3-Dihydroxy-3-methylbutanoate. (R)-2,3-Dihydroxy-3-methylbutanoate + NADP+ <=> (S)-2-Acetolactate + NADPH + H+ (R04439, EC 1.1.1.86). Catalysed by ketol-acid reductoisomerase: ilvC.
Step 4: (R)-2,3-Dihydroxy-3-methylbutanoate => 3-Methyl-2-oxobutanoic acid. (R)-2,3-Dihydroxy-3-methylbutanoate <=> 3-Methyl-2-oxobutanoic acid + H2O (R04441, EC 4.2.1.9). Catalysed by dihydroxy-acid dehydratase: ilvD (QN315_07125).
Step 5: 3-Methyl-2-oxobutanoic acid <=> L-Valine. L-Valine + 2-Oxoglutarate <=> 3-Methyl-2-oxobutanoic acid + L-Glutamate (R01214, EC 2.6.1.42). Catalysed by branched-chain amino acid aminotransferase: QN315_03455, QN315_11330.
Step 6: New starting compound: 2-Oxobutanoate => (S)-2-Aceto-2-hydroxybutanoate. Pyruvate + 2-Oxobutanoate <=> (S)-2-Aceto-2-hydroxybutanoate + CO2 (R08648, EC 2.2.1.6). Catalysed by acetolactate synthase I/II/III large subunit: ilvB; acetolactate synthase I/III small subunit: ilvN.
Step 7: (S)-2-Aceto-2-hydroxybutanoate <=> (R)-3-Hydroxy-3-methyl-2-oxopentanoate (R05069, EC 1.1.1.86). Catalysed by ketol-acid reductoisomerase: ilvC.
Step 8: (R)-3-Hydroxy-3-methyl-2-oxopentanoate => (R)-2,3-Dihydroxy-3-methylpentanoate. (R)-2,3-Dihydroxy-3-methylpentanoate + NADP+ <=> (R)-3-Hydroxy-3-methyl-2-oxopentanoate + NADPH + H+ (R05068, EC 1.1.1.86). Catalysed by ketol-acid reductoisomerase: ilvC.
Step 9: (R)-2,3-Dihydroxy-3-methylpentanoate => (S)-3-Methyl-2-oxopentanoic acid. (R)-2,3-Dihydroxy-3-methylpentanoate <=> (S)-3-Methyl-2-oxopentanoic acid + H2O (R05070, EC 4.2.1.9). Catalysed by dihydroxy-acid dehydratase: ilvD.
Step 10: (S)-3-Methyl-2-oxopentanoic acid <=> L-Isoleucine. L-Isoleucine + 2-Oxoglutarate <=> (S)-3-Methyl-2-oxopentanoic acid + L-Glutamate (R02199, EC 2.6.1.42). Catalysed by branched-chain amino acid aminotransferase: QN315_03455, QN315_11330.

Citrate cycle, first carbon oxidation, oxaloacetate => 2-oxoglutarate (module M00010, complete in this genome):
Step 1: Oxaloacetate + Acetyl-CoA => Citrate. Citrate + CoA <=> Acetyl-CoA + H2O + Oxaloacetate (R00351, EC 2.3.3.1). Catalysed by citrate synthase: gltA (QN315_00300), gltA (QN315_09540).
Step 2: Citrate => Isocitrate. Citrate <=> cis-Aconitate + H2O (R01325, EC 4.2.1.3). Catalysed by aconitate hydratase: acnA (QN315_09545), acnA (QN315_10470). Then: Isocitrate <=> cis-Aconitate + H2O (R01900, EC 4.2.1.3). Catalysed by aconitate hydratase: acnA. Alternatively: Citrate <=> Isocitrate (R01324, EC 4.2.1.3). Catalysed by aconitate hydratase: acnA.
Step 3: Isocitrate => 2-Oxoglutarate. Isocitrate + NADP+ <=> Oxalosuccinate + NADPH + H+ (R01899, EC 1.1.1.42). Catalysed by isocitrate dehydrogenase: QN315_06395. Then: Oxalosuccinate <=> 2-Oxoglutarate + CO2 (R00268, EC 1.1.1.42). Catalysed by isocitrate dehydrogenase: QN315_06395. Alternatively: Isocitrate + NADP+ <=> 2-Oxoglutarate + CO2 + NADPH + H+ (R00267, EC 1.1.1.42). Catalysed by isocitrate dehydrogenase: QN315_06395. Alternatively: Isocitrate + NAD+ <=> 2-Oxoglutarate + CO2 + NADH + H+ (R00709, EC 1.1.1.41). Catalysed by isocitrate dehydrogenase (NAD+): QN315_01095.

Ornithine biosynthesis, glutamate => ornithine (module M00028, complete in this genome):
Step 1: L-Glutamate => N-Acetyl-L-glutamate. Acetyl-CoA + L-Glutamate <=> CoA + N-Acetyl-L-glutamate (R00259, EC 2.3.1.1). Catalysed by glutamate N-acetyltransferase / amino-acid N-acetyltransferase: argJ (QN315_15480).
Step 2: N-Acetyl-L-glutamate => N-Acetyl-L-glutamate 5-phosphate. ATP + N-Acetyl-L-glutamate <=> ADP + N-Acetyl-L-glutamate 5-phosphate (R02649, EC 2.7.2.8). Catalysed by acetylglutamate kinase: argB (QN315_01745).
Step 3: N-Acetyl-L-glutamate 5-phosphate => N-Acetyl-L-glutamate 5-semialdehyde. N-Acetyl-L-glutamate 5-semialdehyde + Orthophosphate + NADP+ <=> N-Acetyl-L-glutamate 5-phosphate + NADPH + H+ (R03443, EC 1.2.1.38). Catalysed by N-acetyl-gamma-glutamyl-phosphate reductase: argC (QN315_02080), argC (QN315_02350).
Step 4: N-Acetyl-L-glutamate 5-semialdehyde => N-Acetylornithine. N-Acetylornithine + 2-Oxoglutarate <=> N-Acetyl-L-glutamate 5-semialdehyde + L-Glutamate (R02283, EC 2.6.1.11). Catalysed by acetylornithine/N-succinyldiaminopimelate aminotransferase: QN315_09955.
Step 5: N-Acetylornithine => L-Ornithine. N-Acetylornithine + H2O <=> Acetate + L-Ornithine (R00669, EC 3.5.1.16). Catalysed by acetylornithine deacetylase: argE (QN315_05795), argE (QN315_12025). Alternatively: N-Acetylornithine + L-Glutamate <=> L-Ornithine + N-Acetyl-L-glutamate (R02282, EC 2.3.1.35). Catalysed by glutamate N-acetyltransferase / amino-acid N-acetyltransferase: argJ.

Leucine biosynthesis, 2-oxoisovalerate => 2-oxoisocaproate (module M00432, complete in this genome):
Step 1: 3-Methyl-2-oxobutanoic acid + Acetyl-CoA => alpha-Isopropylmalate. alpha-Isopropylmalate + CoA <=> Acetyl-CoA + 3-Methyl-2-oxobutanoic acid + H2O (R01213, EC 2.3.3.13). Catalysed by 2-isopropylmalate synthase: QN315_02770.
Step 2: alpha-Isopropylmalate => (2R,3S)-3-Isopropylmalate. alpha-Isopropylmalate <=> 2-Isopropylmaleate + H2O (R03968, EC 4.2.1.33). Catalysed by 3-isopropylmalate/(R)-2-methylmalate dehydratase large subunit: leuC (QN315_18340); 3-isopropylmalate/(R)-2-methylmalate dehydratase small subunit: leuD (QN315_18345). Then: (2R,3S)-3-Isopropylmalate <=> 2-Isopropylmaleate + H2O (R04001, EC 4.2.1.33). Catalysed by 3-isopropylmalate/(R)-2-methylmalate dehydratase large subunit: leuC; 3-isopropylmalate/(R)-2-methylmalate dehydratase small subunit: leuD.
Step 3: (2R,3S)-3-Isopropylmalate => 4-Methyl-2-oxopentanoate. (2R,3S)-3-Isopropylmalate + NAD+ <=> (2S)-2-Isopropyl-3-oxosuccinate + NADH + H+ (R04426, EC 1.1.1.85). Catalysed by 3-isopropylmalate dehydrogenase: leuB (QN315_18350). Then: 4-Methyl-2-oxopentanoate + CO2 <=> (2S)-2-Isopropyl-3-oxosuccinate (R01652). Non-enzymatic.

Isoleucine biosynthesis, pyruvate => 2-oxobutanoate (module M00535, partly present):
Step 1: Pyruvate => (R)-2-Methylmalate. Reaction R07399. No gene is listed for this step.
Step 2: (R)-2-Methylmalate => 2-Methylmaleate. (R)-2-Methylmalate <=> 2-Methylmaleate + H2O (R03896, EC 4.2.1.35). Catalysed by 3-isopropylmalate/(R)-2-methylmalate dehydratase large subunit: leuC; 3-isopropylmalate/(R)-2-methylmalate dehydratase small subunit: leuD.
Step 3: 2-Methylmaleate => D-erythro-3-Methylmalate. 2-Methylmaleate + H2O <=> D-erythro-3-Methylmalate (R03898, EC 4.2.1.35). Catalysed by 3-isopropylmalate/(R)-2-methylmalate dehydratase large subunit: leuC; 3-isopropylmalate/(R)-2-methylmalate dehydratase small subunit: leuD.
Step 4: D-erythro-3-Methylmalate => 2-Oxobutanoate. 2-Oxobutanoate + CO2 + NADH + H+ <=> D-erythro-3-Methylmalate + NAD+ (R00994, EC 1.1.1.85). Catalysed by 3-isopropylmalate dehydrogenase: leuB.

Further reactions:
  L-Aspartate => 4-Phospho-L-aspartate. ATP + L-Aspartate <=> ADP + 4-Phospho-L-aspartate (R00480, EC 2.7.2.4). Catalysed by aspartate kinase: QN315_00860.
  4-Phospho-L-aspartate => L-Aspartate 4-semialdehyde. L-Aspartate 4-semialdehyde + Orthophosphate + NADP+ <=> 4-Phospho-L-aspartate + NADPH + H+ (R02291, EC 1.2.1.11). Catalysed by aspartate-semialdehyde dehydrogenase: QN315_10240.
  Links 2-Oxoglutarate + L-Phenylalanine and L-Glutamate + Phenylpyruvate. L-Phenylalanine + 2-Oxoglutarate <=> Phenylpyruvate + L-Glutamate (R00694, EC 2.6.1.1). Catalysed by aspartate aminotransferase: QN315_05675, QN315_09380, QN315_13630, QN315_18175, QN315_18180.
  Links 2-Oxoglutarate + L-Tyrosine and L-Glutamate + 3-(4-Hydroxyphenyl)pyruvate. L-Tyrosine + 2-Oxoglutarate <=> 3-(4-Hydroxyphenyl)pyruvate + L-Glutamate (R00734, EC 2.6.1.1). Catalysed by aspartate aminotransferase: QN315_05675, QN315_09380, QN315_13630, QN315_18175, QN315_18180.
  2-Oxoglutarate => Succinyl-CoA. 2-Oxoglutarate + CoA + NAD+ <=> Succinyl-CoA + CO2 + NADH + H+ (R08549, EC 1.2.1.105). Catalysed by 2-oxoglutarate dehydrogenase E1 component: QN315_10205; dihydrolipoyl dehydrogenase: lpdA (QN315_00635), lpdA (QN315_10195); 2-oxoglutarate dehydrogenase E2 component (dihydrolipoamide succinyltransferase): odhB (QN315_10200).
  2-Oxoadipate => Glutaryl-CoA. 2-Oxoadipate + CoA + NAD+ <=> Glutaryl-CoA + CO2 + NADH + H+ (R01933, EC 1.2.1.-). Catalysed by dihydrolipoyl dehydrogenase: lpdA; 2-oxoglutarate dehydrogenase E2 component (dihydrolipoamide succinyltransferase): odhB.
  Pyruvate => Acetyl-CoA. Pyruvate + CoA + NAD+ <=> Acetyl-CoA + CO2 + NADH + H+ (R00209, EC 1.2.1.104). Catalysed by pyruvate dehydrogenase E1 component subunit alpha: pdhA (QN315_00650), QN315_03550; pyruvate dehydrogenase E1 component subunit beta: QN315_00645, QN315_03555; dihydrolipoyl dehydrogenase: lpdA; pyruvate dehydrogenase E2 component (dihydrolipoyllysine-residue acetyltransferase): QN315_00640.
  3-Methyl-2-oxobutanoic acid => 2-Methylpropanoyl-CoA. 3-Methyl-2-oxobutanoic acid + CoA + NAD+ <=> 2-Methylpropanoyl-CoA + CO2 + NADH + H+ (R01210, EC 1.2.1.25). Catalysed by dihydrolipoyl dehydrogenase: lpdA.
  2-Oxobutanoate <=> (S)-2-Aminobutanoate. (S)-2-Aminobutanoate + 2-Oxoglutarate <=> 2-Oxobutanoate + L-Glutamate (R10991, EC 2.6.1.42). Catalysed by branched-chain amino acid aminotransferase: QN315_03455, QN315_11330.
  (S)-3-Methyl-2-oxopentanoic acid => (S)-2-Methylbutanoyl-CoA. (S)-3-Methyl-2-oxopentanoic acid + CoA + NAD+ <=> (S)-2-Methylbutanoyl-CoA + CO2 + NADH + H+ (R03171, EC 1.2.1.25). Catalysed by dihydrolipoyl dehydrogenase: lpdA.
  Oxaloacetate <=> L-Aspartate. L-Aspartate + 2-Oxoglutarate <=> Oxaloacetate + L-Glutamate (R00355, EC 2.6.1.1). Catalysed by aspartate aminotransferase: QN315_05675, QN315_09380, QN315_13630, QN315_18175, QN315_18180.
  alpha-Isopropylmalate => (2R,3S)-3-Isopropylmalate. (2R,3S)-3-Isopropylmalate <=> alpha-Isopropylmalate (R10170, EC 4.2.1.33). Catalysed by 3-isopropylmalate/(R)-2-methylmalate dehydratase large subunit: leuC; 3-isopropylmalate/(R)-2-methylmalate dehydratase small subunit: leuD.
  (2R,3S)-3-Isopropylmalate => 4-Methyl-2-oxopentanoate. (2R,3S)-3-Isopropylmalate + NAD+ <=> 4-Methyl-2-oxopentanoate + CO2 + NADH + H+ (R10052, EC 1.1.1.85). Catalysed by 3-isopropylmalate dehydrogenase: leuB.
  4-Methyl-2-oxopentanoate <=> L-Leucine. L-Leucine + 2-Oxoglutarate <=> 4-Methyl-2-oxopentanoate + L-Glutamate (R01090, EC 2.6.1.42). Catalysed by branched-chain amino acid aminotransferase: QN315_03455, QN315_11330.
  4-Methyl-2-oxopentanoate => 3-Methylbutanoyl-CoA. 4-Methyl-2-oxopentanoate + CoA + NAD+ <=> 3-Methylbutanoyl-CoA + CO2 + NADH + H+ (R01651, EC 1.2.1.25). Catalysed by dihydrolipoyl dehydrogenase: lpdA.
  2-(2'-Methylthio)ethylmalic acid <=> 3-(2'-Methylthio)ethylmalic acid (R08620, EC 4.2.1.170). Catalysed by 3-isopropylmalate/(R)-2-methylmalate dehydratase large subunit: leuC.
  Links 2-Oxo-5-methylthiopentanoic acid and Homomethionine. 2-Oxo-5-methylthiopentanoic acid + L-Amino acid <=> Homomethionine + 2-Oxo acid (R08622, EC 2.6.1.-). Catalysed by branched-chain amino acid aminotransferase: QN315_03455, QN315_11330.
  2-(3'-Methylthio)propylmalic acid <=> 3-(3'-Methylthio)propylmalic acid (R08624, EC 4.2.1.170). Catalysed by 3-isopropylmalate/(R)-2-methylmalate dehydratase large subunit: leuC.
  Links 2-Oxo-6-methylthiohexanoic acid and Dihomomethionine. 2-Oxo-6-methylthiohexanoic acid + L-Amino acid <=> Dihomomethionine + 2-Oxo acid (R08626, EC 2.6.1.-). Catalysed by branched-chain amino acid aminotransferase: QN315_03455, QN315_11330.
  2-(4'-Methylthio)butylmalic acid <=> 3-(4'-Methylthio)butylmalic acid (R08628, EC 4.2.1.170). Catalysed by 3-isopropylmalate/(R)-2-methylmalate dehydratase large subunit: leuC.
  2-(5'-Methylthio)pentylmalic acid <=> 3-(5'-Methylthio)pentylmalic acid (R08634, EC 4.2.1.170). Catalysed by 3-isopropylmalate/(R)-2-methylmalate dehydratase large subunit: leuC.
  2-(6'-Methylthio)hexylmalic acid <=> 3-(6'-Methylthio)hexylmalic acid (R08641, EC 4.2.1.170). Catalysed by 3-isopropylmalate/(R)-2-methylmalate dehydratase large subunit: leuC.
  2-(7'-Methylthio)heptylmalic acid <=> 3-(7'-Methylthio)heptylmalic acid (R08645, EC 4.2.1.170). Catalysed by 3-isopropylmalate/(R)-2-methylmalate dehydratase large subunit: leuC.

Modules complete in this genome:
  Valine/isoleucine biosynthesis, pyruvate => valine / 2-oxobutanoate => isoleucine (M00019)
  Ornithine biosynthesis, glutamate => ornithine (M00028)
  Citrate cycle, first carbon oxidation, oxaloacetate => 2-oxoglutarate (M00010)
  Citrate cycle, second carbon oxidation, 2-oxoglutarate => oxaloacetate (M00011)
  Leucine biosynthesis, 2-oxoisovalerate => 2-oxoisocaproate (M00432)
  Pyruvate oxidation, pyruvate => acetyl-CoA (M00307)
